Central Metabolism in an organism or community that the file does not name
Subsystem of SRR9274651.asm1 (Gibbons-Lab/2021_microbiome_course_data), a genome-scale metabolic model of an organism or community that the file does not name. It holds 3 reactions and 4 genes.
The model file names no subsystems; reactions are grouped by the subsystem or pathway that their identifiers have in BiGG, VMH, KEGG or MetaCyc, so a group may be only a fragment of its pathway.

reaction | equation | compartment | EC | gene rule | PMID
1,3-propanediol dehydrogenase | 3-Hydroxypropanal + H+ + NADH <=> 1,3-Propanediol + NAD+ | cytosol | 1.1.1.202 | k141_11_293 | -
Fumarate reductase / succinate dehydrogenase (irreversible) (periplasmic, membrane potential dissipating) | 2 H+ [periplasm] + Menaquinone 8 [cytosol] + Succinate [cytosol] => Fumarate [cytosol] + 2 H+ [cytosol] + Menaquinol 8 [cytosol] | several | - | k141_11_74 and k141_11_75 | -
Pyruvate,phosphate dikinase. | ATP + Phosphate + Pyruvate => AMP + H+ + Phosphoenolpyruvate + Diphosphate | cytosol | 2.7.9.1 | k141_1_295 | -

Genes: k141_11_293, k141_11_74, k141_11_75, k141_1_295